Toluene degradation in Caulobacter crescentus (strain NA1000 / CB15N)
Subsystem of Path2Models BMID000000141270, a genome-scale metabolic model of Caulobacter crescentus (strain NA1000 / CB15N). It holds 12 reactions and 10 genes.
The model assigns no subsystems; reactions are grouped by the KEGG pathway of their KEGG reaction, so a group may be only a fragment of its pathway. Arrows are two-way because the pipeline did not curate directions.

1. dienelactone hydrolase, EC 3.1.1.45
   H2O + 3-Chloro-2-methyldienelactone <-> H(+) + 3-chloro-2-methyl-maleylacetate  (intracellular)
   Genes: CCNA_00510 or CCNA_00511 or CCNA_02443 or CCNA_03874

2. dienelactone hydrolase, EC 3.1.1.-, 3.1.1.45
   H2O + 2-chloro-5-methyl-dienelactone <-> H(+) + 2-chloro-5-methyl-maleylacetate  (intracellular)
   Genes: CCNA_00510 or CCNA_00511 or CCNA_02443 or CCNA_03874

3. 4-Hydroxybenzaldehyde:NADP+ oxidoreductase, EC 1.2.1.-, 1.2.1.64, 1.2.1.7
   H2O + NADP(+) + 4-hydroxybenzaldehyde <-> 2 H(+) + 4-hydroxybenzoate + NADPH  (intracellular)
   Genes: CCNA_02480

4. 4-hydroxybenzaldehyde:NAD+ oxidoreductase, EC 1.17.1.4, 1.2.1.28, 1.2.1.64, 1.2.1.67
   H2O + 4-hydroxybenzaldehyde + NAD(+) <-> 2 H(+) + NADH(2-) + 4-hydroxybenzoate  (intracellular)
   Genes: CCNA_02480 or MetaCyc_CCNA_02480_MONOMER

5. 3-hydroxybenzaldehyde:NAD+ oxidoreductase, EC 1.2.1.28, 1.2.1.64
   H2O + 3-hydroxybenzaldehyde + NAD(+) <-> H(+) + H(+) + NADH(2-) + 3-hydroxybenzoate  (intracellular)
   Genes: CCNA_02480

6. 3-hydroxybenzaldehyde:NADP+ oxidoreductase, EC 1.2.1.7
   H2O + 3-hydroxybenzaldehyde + NADP(+) <-> 2 H(+) + NADPH + 3-hydroxybenzoate  (intracellular)
   Genes: CCNA_02480 or MetaCyc_CCNA_02480_MONOMER

7. toluene,NADH:oxygen oxidoreductase (1,2-hydroxylating), EC 1.14.12.11
   H(+) + NADH(2-) + dioxygen + toluene <-> toluene-cis-1,2-dihydrodiol + NAD(+)  (intracellular)
   Genes: CCNA_03640

8. Benzaldehyde:NAD+ oxidoreductase, EC 1.17.1.4, 1.2.1.21, 1.2.1.24, 1.2.1.28, 1.2.1.29, 1.2.1.3, 1.2.1.36, 1.2.1.39, 1.2.1.5, 1.2.1.64, 1.5.1.12
   H2O + benzaldehyde + NAD(+) <-> 2 H(+) + NADH(2-) + benzoate  (intracellular)
   Genes: CCNA_02480 or MetaCyc_CCNA_02480_MONOMER

9. benzaldehyde:NADP+ oxidoreductase, EC 1.2.1.28, 1.2.1.5, 1.2.1.7
   H2O + benzaldehyde + NADP(+) <-> 2 H(+) + benzoate + NADPH  (intracellular)
   Genes: CCNA_02480

10. Aromatic alcohol:NAD+ oxidoreductase, EC 1.1.1.1, 1.1.1.245, 1.1.1.90
   H(+) + NADH(2-) + benzaldehyde <-> benzyl alcohol + NAD(+)  (intracellular)
   Genes: CCNA_02479 or MetaCyc_CCNA_02479_MONOMER

11. R07665, EC 1.14.13.-
   H2O + 3-hydroxybenzyl alcohol + NAD(+) <-> H(+) + NADH(2-) + 3-phenylphenol + dioxygen  (intracellular)

12. Toluene,NADPH:oxogen oxidoreductase (3-hydroxylating), EC 1.14.13.-
   H2O + 3-phenylphenol + NADP(+) <-> H(+) + dioxygen + NADPH + toluene  (intracellular)
   Genes: tolQ